Zeatin biosynthesis in Escherichia coli MS 85 1
Subsystem of AGORA2 Escherichia coli MS 85 1, a genome-scale metabolic model of Escherichia coli MS 85 1, version 2.01. It holds 3 reactions and 4 genes.

1. 2-Isopentenyl-diphosphate:ATP delta2-isopentenyltransferase (2IPDPIPT)
   ATP + Dimethylallyl diphosphate + H+ <=> Isopentenyladenosine-5-triphosphate + Diphosphate  (cytosol)
   Genes: WP_000764731.1 or HMPREF9350_RS20785

2. O-Acetyl-L-serine acetate-lyase (adding N6-substituted adenine) (ASAL)
   O-Acetyl-L-serine + trans-Zeatin <=> Acetate + H+ + Lupinate  (cytosol)
   Genes: WP_001190234.1 or WP_001082236.1

3. 2-Isopentenyl-diphosphate:ADP delta2-isopentenyltransferase (IPDPIPT)
   ADP + Dimethylallyl diphosphate + H+ <=> Isopnetenyladenosine-5-diphosphate + Diphosphate  (cytosol)
   Genes: WP_000764731.1 or HMPREF9350_RS20785